One subsystem of YL44 (AGStecher/OMM12-Resource), a genome-scale metabolic model of Akkermansia muciniphila: 19 reactions and 4 genes.

- NAD + Glycerol <=> H+ + NADH + D-Glyceraldehyde in the cytosol. Glycerol:NAD+ oxidoreductase (EC 1.1.1.21, 1.1.1.139), encoded by QQR33894_1 or QQR34328_1. KEGG R01036; MetaNetX MNXR95709.
- H2O + O2 + Tryptamine => H2O2 + NH3 + Indoleacetaldehyde in the cytosol. Tryptamine:oxygen oxidoreductase(deaminating)(flavin-containing) (EC 1.4.3.4, 1.4.3.9), encoded by QQR32890_1 or QQR33577_1. KEGG R02173; MetaNetX MNXR104952.
- H2O + O2 + Tyramine => H2O2 + NH3 + 4-Hydroxyphenylacetaldehyde in the cytosol. Tyramine:oxygen oxidoreductase(deaminating)(flavin-containing) (EC 1.4.3.4, 1.4.3.9), encoded by QQR32890_1 or QQR33577_1. KEGG R02382; MetaNetX MNXR104996.
- H2O + O2 + Aminoacetone => H2O2 + NH3 + 2-Oxopropanal in the cytosol. Aminoacetone:oxygen oxidoreductase(deaminating)(flavin-containing) (EC 1.4.3.4, 1.4.3.9), encoded by QQR32890_1 or QQR33577_1. KEGG R02529; MetaNetX MNXR95149.
- H2O + O2 + Arterenol => H2O2 + NH3 + 3,4-Dihydroxymandelaldehyde in the cytosol. 4-[(1R)-2-Amino-1-hydroxyethyl]-1,2-benzenediol:oxygen oxidoreductase(deaminating)(flavin-containing) (EC 1.4.3.4, 1.4.3.9), encoded by QQR32890_1 or QQR33577_1. KEGG R02532; MetaNetX MNXR94988.
- H2O + O2 + Phenethylamine => H2O2 + NH3 + alpha-Tolualdehyde in the cytosol. Phenethylamine:oxygen oxidoreductase (deaminating) (EC 1.4.3.4, 1.4.3.9), encoded by QQR32890_1 or QQR33577_1. KEGG R02613; MetaNetX MNXR102461.
- H2O + O2 + Serotonin => H2O2 + NH3 + 5-Hydroxyindoleacetaldehyde in the cytosol. 5-Hydroxytryptamine:oxygen oxidoreductase(deaminating)(flavin-containing) (EC 1.4.3.4, 1.4.3.9), encoded by QQR32890_1 or QQR33577_1. KEGG R02908; MetaNetX MNXR95082.
- H2O + O2 + L-Adrenaline => H2O2 + 3,4-Dihydroxymandelaldehyde + Methanamine in the cytosol. 4-[(1R)-1-Hydroxy-2-(methylamino)ethyl]-1,2-benzenediol:oxygen oxidoreductase(deaminating)(flavin-containing) (EC 1.4.3.4, 1.4.3.9), encoded by QQR32890_1 or QQR33577_1. KEGG R02919; MetaNetX MNXR107825.
- H2O + O2 + N-Acetylputrescine => H2O2 + NH3 + N4-Acetylaminobutanal in the cytosol. N-Acetylputrescine:oxygen oxidoreductase(deaminating)(flavin-containing) (EC 1.4.3.4, 1.4.3.9), encoded by QQR32890_1 or QQR33577_1. KEGG R04025; MetaNetX MNXR95900.
- H2O + O2 + Dopamine => H2O2 + NH3 + Protocatechuatealdehyde in the cytosol. 4-(2-Aminoethyl)-1,2-benzenediol:oxygen oxidoreductase(deaminating)(flavin-containing) (EC 1.4.3.4, 1.4.3.9), encoded by QQR32890_1 or QQR33577_1. KEGG R04300; MetaNetX MNXR94989.
- H2O + O2 + 3-Methylhistamine => H2O2 + NH3 + Methylimidazoleacetaldehyde in the cytosol. N-Methylhistamine:oxygen oxidoreductase (deaminating) (copper-containing) (EC 1.4.3.4, 1.4.3.9), encoded by QQR32890_1 or QQR33577_1. KEGG R04674; MetaNetX MNXR109037.
- H2O + O2 + 3-Methoxytyramine => H2O2 + NH3 + 3-Methoxy-4-hydroxyphenylacetaldehyde in the cytosol. 3-Methoxytyramine:oxygen oxidoreductase (deaminating) (copper-containing) (EC 1.4.3.4, 1.4.3.9), encoded by QQR32890_1 or QQR33577_1. KEGG R04890; MetaNetX MNXR94931.
- H2O + O2 + L-Normetanephrine => H2O2 + NH3 + 3-Methoxy-4-hydroxyphenylglycolaldehyde in the cytosol. L-Normetanephrine:oxygen oxidoreductase (deaminating) (copper-containing) (EC 1.4.3.4, 1.4.3.9), encoded by QQR32890_1 or QQR33577_1. KEGG R04893; MetaNetX MNXR109198.
- H2O + O2 + L-Metanephrine => H2O2 + Methanamine + 3-Methoxy-4-hydroxyphenylglycolaldehyde in the cytosol. L-Metanephrine:oxygen oxidoreductase (deaminating) (flavin-containing) (EC 1.4.3.4, 1.4.3.9), encoded by QQR32890_1 or QQR33577_1. KEGG R04894; MetaNetX MNXR109199.
- O2 + 3-Hydroxykynurenamine => H2O2 + NH3 + Quinoline-4,8-diol in the cytosol. 3-Hydroxykynurenamine:oxygen oxidoreductase(deaminating)(flavin-containing) (EC 1.4.3.4, 1.4.3.9), encoded by QQR32890_1 or QQR33577_1. KEGG R04907; MetaNetX MNXR94907.
- O2 + 5-Hydroxykynurenamine => H2O2 + NH3 + Quinoline-4,6-diol in the cytosol. 5-Hydroxykynurenamine:oxygen oxidoreductase(deaminating)(flavin-containing) (EC 1.4.3.4, 1.4.3.9), encoded by QQR32890_1 or QQR33577_1.
- H2O + O2 + Didemethylcitalopram => H2O2 + NH3 + Citalopram aldehyde in the cytosol. didemethylcitalopram:oxygen oxidoreductase(deaminating)(flavin-containing) (EC 1.4.3.4, 1.4.3.9), encoded by QQR32890_1 or QQR33577_1. KEGG R08348; MetaNetX MNXR97217.
- H2O + O2 + Citalopram => H2O2 + Citalopram aldehyde + (CH3)2NH in the cytosol. Citalopram:oxygen oxidoreductase(deaminating)(flavin-containing) (EC 1.4.3.4, 1.4.3.9), encoded by QQR32890_1 or QQR33577_1. KEGG R08346; MetaNetX MNXR111897.
- H2O + O2 + Demethylcitalopram => H2O2 + Methanamine + Citalopram aldehyde in the cytosol. Demethylcitalopram:oxygen oxidoreductase(deaminating)(flavin-containing) (EC 1.4.3.4, 1.4.3.9), encoded by QQR32890_1 or QQR33577_1. KEGG R08347; MetaNetX MNXR111898.

Subsystem: phenylethanol biosynthesis